Stanieria-Cyanosphaera (paromita98/RECONSTRUCTION-OF-GENOME-SCALE-METABOLIC-MODEL): cob(II)yrinate a,c-diamide biosynthesis II (late cobalt incorporation)
Organism: Stanieria cyanosphaera
19 reactions and 6 genes.

1. precorrin-6Y:NADP+ oxidoreductase, EC 1.3.1.54
   NADP + Precorrin 6B <=> H+ + NADPH + Precorrin 6A  (cytosol)

2. Precorrin 5 <=> Precorrin 6X, EC 2.1.1.152
   2 H+ + Acetate + S-Adenosyl-homocysteine + Precorrin 6A => H2O + S-Adenosyl-L-methionine + Precorrin 5  (cytosol)

3. S-Adenosyl-L-methionine:uroporphyrin-III C-methyltransferase, EC 2.1.1.107
   2 S-Adenosyl-L-methionine + UroporphyrinogenIII <=> H+ + 2 S-Adenosyl-homocysteine + Precorrin 2  (cytosol)

4. S-Adenosyl-L-methionine:precorrin-4 C20-methyltransferase, EC 2.1.1.130
   S-Adenosyl-L-methionine + Precorrin 2 <=> H+ + S-Adenosyl-homocysteine + Precorrin 3A  (cytosol)

5. S-Adenosyl-L-methionine:1-precorrin-6Y C5,15-methyltransferase (C-12-decarboxylating), EC 2.1.1.132
   2 S-Adenosyl-L-methionine + Precorrin 6B <=> 2 H+ + CO2 + 2 S-Adenosyl-homocysteine + Precorrin 8  (cytosol)
   Genes: NC_019748_1_1170697_1171881

6. S-Adenosyl-L-methionine:precorrin-3B C17-methyltransferase, EC 2.1.1.131
   S-Adenosyl-L-methionine + Precorrin 3B <=> 2 H+ + S-Adenosyl-homocysteine + Precorrin 4  (cytosol)

7. S-adenosyl-L-methionine:precorrin-4 C11 methyltransferase, EC 2.1.1.133
   S-Adenosyl-L-methionine + Precorrin 4 <=> H+ + S-Adenosyl-homocysteine + Precorrin 5  (cytosol)

8. precorrin-3B C17-methyltransferase, EC 2.1.1.131
   S-Adenosyl-L-methionine + Cobalt-precorrin 3 <=> S-Adenosyl-homocysteine + Cobalt-precorrin 4  (cytosol)

9. precorrin-6Y C5,15-methyltransferase (decarboxylating), EC 2.1.1.132
   2 S-Adenosyl-L-methionine + Cobalt-precorrin 6B <=> H+ + CO2 + 2 S-Adenosyl-homocysteine + Cobalt-precorrin 8  (cytosol)
   Genes: NC_019748_1_1170697_1171881

10. S-adenosyl-L-methionine:uroporphyrinogen-III C-methyltransferase, EC 2.1.1.107
   S-Adenosyl-L-methionine + UroporphyrinogenIII <=> H+ + S-Adenosyl-homocysteine + Precorrin 1  (cytosol)

11. S-adenosyl-L-methionine:precorrin-1 C-methyltransferase, EC 2.1.1.107
   S-Adenosyl-L-methionine + Precorrin 1 <=> S-Adenosyl-homocysteine + Precorrin 2  (cytosol)

12. precorrin-8X methylmutase, EC 5.4.99.61, 5.4.1.2
   Cobalt-precorrin 8 => Cobyrinate  (cytosol)
   Genes: NC_019748_1_1376483_1377037

13. cobalt-precorrin-4 methyltransferase, EC 2.1.1.133
   S-Adenosyl-L-methionine + Cobalt-precorrin 4 => H+ + S-Adenosyl-homocysteine + Cobalt-precorrin 5  (cytosol)

14. Precorrin 8X 11,12-methylmutase, EC 5.4.99.61, 5.4.1.2
   3 H+ + Precorrin 8 <=> Hydrogenobyrinate  (cytosol)
   Genes: NC_019748_1_1376483_1377037

15. rxn06887, EC 6.3.5.9
   2 H2O + 2 ATP + 2 L-Glutamine + Hydrogenobyrinate => 2 Phosphate + 2 H+ + 2 ADP + 2 L-Glutamate + Hydrogenobyrinate diamide  (cytosol)
   Genes: NC_019748_1_3878774_3880093

16. hydrogenobyrinic-acid-a,c-diamide:cobalt cobalt-ligase (ADP-forming), EC 6.6.1.2
   H2O + ATP + Co2+ + Hydrogenobyrinate diamide <=> Phosphate + 5 H+ + ADP + Cob(II)yrinate diamide  (cytosol)
   Genes: NC_019748_1_1051449_1047583 and (NC_019748_1_3939816_3943577 or NC_019748_1_4955244_4951258)

17. precorrin-3A,NADH:oxygen oxidoreductase (20-hydroxylating), EC 1.14.13.83
   2 H+ + O2 + NADH + Precorrin 3A => H2O + NAD + Precorrin 3B  (cytosol)

18. rxn07588, EC 2.1.1.132
   S-Adenosyl-L-methionine + Cobalt-precorrin 6B => CO2 + S-Adenosyl-homocysteine + Cobalt-precorrin 7  (cytosol)
   Genes: NC_019748_1_1170697_1171881

19. precorrin-6A reductase, EC 1.3.1.54
   H+ + NADPH + Cobalt-precorrin 6 <=> NADP + Cobalt-precorrin 6B  (cytosol)